Organism: Caenorhabditis elegans
Category: Metabolic

Summary:
A triglyceride (TG, triacylglycerol, TAG, or triacylglyceride) is an ester derived from glycerol and three fatty acids. Triglycerides are the main constituents of body fat in humans and other animals, as well as vegetable fat (Wikipedia). De novo biosynthesis of triglycerides is also known as the phosphatidic acid pathway. All membrane-localized enzymes are coloured dark green in the image. First, dihydroxyacetone phosphate (or glycerone phosphate) from glycolysis is used by the cytoplasmic enzyme glycerol-3-phosphate dehydrogenase [NAD(+)] to synthesize sn-glycerol 3-phosphate. Second, the mitochondrial outer membrane enzyme glycerol-3-phosphate acyltransferase esterifies an acyl-group to the sn-1 position of sn-glycerol 3-phosphate to form 1-acyl-sn-glycerol 3-phosphate (lysophosphatidic acid or LPA). The next three steps are localized to the endoplasmic reticulum membrane. The enzyme 1-acyl-sn-glycerol-3-phosphate acyltransferase converts LPA into phosphatidic acid (1,2-diacyl-sn-glycerol 3-phosphate) by esterifying an acyl-group to the sn-2 position of the glycerol backbone. Next, phosphatidate phosphatase catalyzes the conversion of phosphatidic acid into diacylglycerol. Last, the enzyme diacylglycerol O-acyltransferase synthesizes triacylglycerol from diacylglycerol and a fatty acyl-CoA.

Steps:
1. NADH + Dihydroxyacetone phosphate + Hydrogen Ion => NAD + Glycerol 3-phosphate; catalysed by Glycerol-3-phosphate dehydrogenase [NAD(+)], cytoplasmic (gpdh-2)
2. Oleoyl-CoA + Glycerol 3-phosphate => Coenzyme A + LPA(18:1(9Z)/0:0); catalysed by Probable glycerol-3-phosphate acyltransferase, mitochondrial (acl-6)
3. Transport: LPA(18:1(9Z)/0:0) [Mitochondrial Outer Membrane] => LPA(18:1(9Z)/0:0) [Endoplasmic Reticulum Membrane]
4. LPA(18:1(9Z)/0:0) + Oleoyl-CoA => Coenzyme A + PA(18:1(9Z)/18:1(9Z)); catalysed by Putative 1-acyl-sn-glycerol-3-phosphate acyltransferase acl-1 (acl-1)
5. Water + PA(18:1(9Z)/18:1(9Z)) => DG(18:1(9Z)/18:1(9Z)/0:0) + Phosphate; catalysed by LiPIN (Mammalian lipodystrophy associated) homolog (lpin-1)
6. DG(18:1(9Z)/18:1(9Z)/0:0) + Eicosapentaenoyl-CoA => Coenzyme A + TG(18:1(9Z)/18:1(9Z)/20:5(5Z,8Z,11Z,14Z,17Z))[iso3]; catalysed by O-acyltransferase (mboa-2)

Linked pathways:
Glycolysis via Dihydroxyacetone phosphate

Proteins:
Probable glycerol-3-phosphate dehydrogenase 2 (gpdh-2, P34517); O-acyltransferase (mboa-2, Q9NCE1); LiPIN (Mammalian lipodystrophy associated) homolog (lpin-1, Q9XXT5); Putative 1-acyl-sn-glycerol-3-phosphate acyltransferase acl-1 (acl-1, Q93841); Probable glycerol-3-phosphate acyltransferase, mitochondrial (acl-6, Q22949)

Metabolites:
Coenzyme A; DG(18:1(9Z)/18:1(9Z)/0:0); Dihydroxyacetone phosphate; Eicosapentaenoyl-CoA; Glycerol 3-phosphate; Hydrogen Ion; LPA(18:1(9Z)/0:0); NAD; NADH; Oleoyl-CoA; PA(18:1(9Z)/18:1(9Z)); Phosphate; TG(18:1(9Z)/18:1(9Z)/20:5(5Z,8Z,11Z,14Z,17Z))[iso3]; Water

Pathway: De Novo Triacylglycerol Biosynthesis TG(18:1(9Z)/18:1(9Z)/20:5(5Z,8Z,11Z,14Z,17Z)) (SMP0086128, PW087147)